One subsystem of Path2Models BMID000000140263, a genome-scale metabolic model of Bacillus cereus NC7401: 6 reactions and 15 genes.
The model assigns no subsystems; reactions are grouped by the KEGG pathway of their KEGG reaction, so a group may be only a fragment of its pathway. Arrows are two-way because the pipeline did not curate directions.

1. R03898, EC 4.2.1.35
   H2O + citraconate(2-) <-> D-erythro-3-methylmalate(2-)  (intracellular)
   Genes: BCN_1380 or BCN_1381

2. (2R,3S)-3-methylmalate:NAD+ oxidoreductase, EC 1.1.1.85, 1.1.1.n5
   NADH(2-) + CO(2) + 2-oxobutanoate <-> D-erythro-3-methylmalate(2-) + NAD(+)  (intracellular)
   Genes: BCN_1379

3. (R)-2-Methylmalate hydro-lyase, EC 4.2.1.35
   H2O + citraconate(2-) <-> D-citramalate(2-)  (intracellular)
   Genes: BCN_1380 or BCN_1381

4. pyruvate:pyruvate acetaldehydetransferase (decarboxylating), EC 2.2.1.6, 4.1.3.18
   H(+) + 2 pyruvate <-> CO(2) + 2-acetyllactate  (intracellular)
   Genes: BCN_0332 or BCN_0865 or BCN_1375 or BCN_1376 or BCN_1778 or MetaCyc_GJ71_398_MONOMER or MetaCyc_GJ71_972_MONOMER or MetaCyc_GJ71_1484_MONOMER

5. 2-Acetolactate carboxy-lyase, EC 4.1.1.5
   H(+) + 2-acetyllactate <-> CO(2) + (R)-acetoin  (intracellular)
   Genes: BCN_0866 or MetaCyc_GJ71_973_MONOMER

6. Itaconate:CoA ligase (ADP-forming), EC 6.2.1.5
   CoA + itaconate(2-) + ATP <-> itaconyl-CoA(5-) + ADP + phosphate  (intracellular)
   Genes: BCN_3664 or BCN_3665

Subsystem: C5-Branched dibasic acid metabolism